Valine, leucine and isoleucine biosynthesis in Corynebacterium argentoratense DSM 44202
Subsystem of 1348662.3 (emmamglass/PATHGENN), a genome-scale metabolic model of Corynebacterium argentoratense DSM 44202. It holds 17 reactions and 10 genes.
The model file names no subsystems; reactions are grouped by the subsystem or pathway that their identifiers have in BiGG, VMH, KEGG or MetaCyc, so a group may be only a fragment of its pathway.
Identifiers like caz:CARG_04035 are KEGG genes, often of other species, which seem to stand in for this genome's matching genes.

- NADP + 2,3-Dihydroxy-isovalerate ⇌ NADPH + H+ + 2-Oxo-3-hydroxyisovalerate in the cytosol. (R)-2,3-Dihydroxy-3-methylbutanoate:NADP+ oxidoreductase (EC 1.1.1.86), encoded by caz:CARG_04035.
- (2S)-2-hydroxy-2-methyl-3-oxobutanoate ⇌ 2-Oxo-3-hydroxyisovalerate in the cytosol. (S)-2-Acetolactate methylmutase (EC 1.1.1.86, 5.4.99.3), encoded by caz:CARG_04035.
- 2,3-Dihydroxy-3-methylvalerate + NADP ⇌ NADPH + H+ + (R)-3-Hydroxy-3-methyl-2-oxopentanoate in the cytosol. (R)-2,3-Dihydroxy-3-methylpentanoate:NADP+ oxidoreductase (EC 1.1.1.86), encoded by caz:CARG_04035.
- 2-Aceto-2-hydroxybutanoate ⇌ (R)-3-Hydroxy-3-methyl-2-oxopentanoate in the cytosol. (S)-2-Aceto-2-hydroxybutanoate:NADP+ oxidoreductase (isomerizing) (EC 1.1.1.86, 5.4.99.3), encoded by caz:CARG_04035.
- D-Citramalate ⇌ H2O + Citraconate in the cytosol. (R)-2-Methylmalate Hydro-Lyase (EC 4.2.1.35), encoded by caz:CARG_04155 or caz:CARG_04160.
- Citraconate + H2O ⇌ D-erythro-3-Methylmalate in the cytosol. 2-methylmaleate hydratase, encoded by caz:CARG_04155 or caz:CARG_04160.
- NAD + D-erythro-3-Methylmalate → NADH + CO2 + 2-Oxobutyrate in the cytosol. (2R,3S)-3-methylmalate:NAD+ oxidoreductase (EC 1.1.1.85), encoded by caz:CARG_04085.
- Pyruvate + H+ + 2-Oxobutyrate ⇌ CO2 + 2-Aceto-2-hydroxybutanoate in the cytosol. Acetolactate Synthase (EC 2.2.1.6), encoded by caz:CARG_04030 or caz:CARG_04025.
- 3-Isopropylmalate ⇌ H2O + 2-Isopropylmaleate in the cytosol. Isopropylmalate Isomerase (EC 4.2.1.33), encoded by caz:CARG_04155 or caz:CARG_04160.
- 2-Isopropylmalate ⇌ 2-Isopropylmaleate + H2O in the cytosol. Isopropylmalate Isomerase (EC 4.2.1.33), encoded by caz:CARG_04155 or caz:CARG_04160.
- NAD + 3-Isopropylmalate ⇌ 2-isopropyl-3-oxosuccinate + NADH + H+ in the cytosol. (2R,3S)-3-isopropylmalate:NAD+ oxidoreductase (EC 1.1.1.85), encoded by caz:CARG_04085.
- 2 Pyruvate + H+ → CO2 + (2S)-2-hydroxy-2-methyl-3-oxobutanoate in the cytosol. (S)-2-acetolactate pyruvate-lyase (carboxylating) (EC 2.2.1.6, 4.1.3.18), encoded by caz:CARG_04030 or caz:CARG_04025.
- (2S)-2-hydroxy-2-methyl-3-oxobutanoate + NADPH + H+ ⇌ (2R)-2,3-dihydroxy-3-methylbutanoate + NADP in the cytosol. (R)-2,3-Dihydroxy-3-methylbutanoate:NADP+ oxidoreductase (isomerizing) (EC 1.1.1.86), encoded by caz:CARG_04035.
- (2R)-2,3-dihydroxy-3-methylbutanoate → H2O + 3-Methyl-2-oxobutanoate in the cytosol. (R)-2,3-Dihydroxy-3-methylbutanoate hydro-lyase (EC 4.2.1.9), encoded by caz:CARG_04005.
- 3-Methyl-2-oxobutanoate + H2O + Acetyl-CoA → 2-Isopropylmalate + CoA + H+ in the cytosol. 2-Isopropylmalate Synthase (EC 2.3.3.13, 4.1.3.12), encoded by req:REQ_41410 or caz:CARG_00495.
- Pyruvate + L-Valine ⇌ L-Alanine + 3-Methyl-2-oxobutanoate in the cytosol. Valine--Pyruvate Aminotransferase (EC 2.6.1.66), encoded by caz:CARG_09025.
- 2,3-Dihydroxy-3-methylvalerate → H2O + 3MOP in the cytosol. Dihydroxy-Acid Dehydratase (EC 4.2.1.9), encoded by caz:CARG_04005.

Genes: req:REQ_41410, caz:CARG_00495, caz:CARG_04035, caz:CARG_04155, caz:CARG_04160, caz:CARG_04085, caz:CARG_04030, caz:CARG_04025, caz:CARG_09025, caz:CARG_04005